Path2Models BMID000000142288: N-Glycan biosynthesis
Organism: Riemerella anatipestifer RA-CH-1
1 reaction and 2 genes.
The model assigns no subsystems; reactions are grouped by the KEGG pathway of their KEGG reaction, so a group may be only a fragment of its pathway. Arrows are two-way because the pipeline did not curate directions.

- H(+) + GDP-alpha-D-mannose + Dolichyl phosphate ⇌ Dolichyl phosphate D-mannose + GDP(2-) in the intracellular. GDPmannose:dolichyl-phosphate O-beta-D-mannosyltransferase (EC 2.4.1.83), encoded by B739_0649 or B739_1932.

Genes: B739_0649, B739_1932